UTP and CTP de novo biosynthesis in an organism or community that the file does not name
Subsystem of bin_001 (David-Lee86/min-com-choc), a genome-scale metabolic model of an organism or community that the file does not name. It holds 3 reactions and 3 genes.

- ATP + UMP → ADP + UDP in the cytosol. ATP:nucleoside-phosphate phosphotransferase, encoded by bin_001_contig9_269453_270172_+.
- ATP + UDP → ADP + UTP in the cytosol. ATP:nucleoside-diphosphate phosphatransferase, encoded by bin_001_contig22_204237_204659_-.
- ATP + UTP + L-glutamine + H2O → 2 H+ + ADP + phosphate + CTP + L-glutamate in the cytosol. UTP:ammonia ligase(ADP-forming), encoded by bin_001_contig8_64707_66338_-.

Genes: bin_001_contig9_269453_270172_+, bin_001_contig8_64707_66338_-, bin_001_contig22_204237_204659_-